One subsystem of SRR9205691.asm1 (Gibbons-Lab/2021_microbiome_course_data), a genome-scale metabolic model of an organism or community that the file does not name: 5 reactions and 6 genes.
The model file names no subsystems; reactions are grouped by the subsystem or pathway that their identifiers have in BiGG, VMH, KEGG or MetaCyc, so a group may be only a fragment of its pathway.

- Acetyl-CoA + Decanoyl CoA <-> 3-Oxododecanoyl-CoA + Coenzyme A in the cytosol. Acetyl CoA C acyltransferase  decanoyl CoA (EC 2.3.1.16), no gene assigned. Rhea 31183, 31184; KEGG R04742; MetaNetX MNXR95200.
- 2 2-Methylbutanoyl-CoA + O2 -> 2 Trans-2-Methylbut-2-enoyl-CoA + 2 H2O in the cytosol. Acyl CoA dehydrogenase  2 methylbutnoyl CoA (EC 1.3.99.2), encoded by k141_31_154. MetaNetX MNXR95309.
- Decanoyl CoA + Nicotinamide adenine dinucleotide <-> Trans-Dec-2-enoyl-CoA + H+ + Nicotinamide adenine dinucleotide - reduced in the cytosol. Acyl CoA dehydrogenase  decanoyl CoA (EC 1.3.99.3), encoded by k141_31_154. MetaNetX MNXR95312.
- Nicotinamide adenine dinucleotide + Palmitoyl-CoA (n-C16:0CoA) <-> H+ + Trans-Hexadec-2-enoyl-CoA + Nicotinamide adenine dinucleotide - reduced in the cytosol. Acyl-CoA dehydrogenase (hexadecanoyl-CoA), encoded by k141_31_154. Rhea 46072, 46073; MetaNetX MNXR95316.
- Acetyl-CoA + 17 H+ + 6 Malonyl CoA + 12 Nicotinamide adenine dinucleotide phosphate - reduced -> 6 CO2 + 7 Coenzyme A + 5 H2O + 12 Nicotinamide adenine dinucleotide phosphate + Tetradecanoate (n-C14:0) in the cytosol. B-ketoacyl synthetase (n-C14:0) (EC 2.3.1.41), encoded by (k141_22_54 and k141_25_33 and k141_26_57 and k141_28_62) or (k141_22_54 and k141_25_33 and k141_26_57 and k141_28_62 and k141_60_165). MetaNetX MNXR100917.

Genes: k141_31_154, k141_22_54, k141_25_33, k141_26_57, k141_28_62, k141_60_165

Subsystem: Lipids